Glycerophospholipid metabolism in Saccharomyces cerevisiae S288C (part 3 of 4)
Subsystem of The Consensus Genome-Scale Metabolic Model of Yeast (hongzhonglu/digital_cell_course), a genome-scale metabolic model of Saccharomyces cerevisiae S288C. It holds 357 reactions and 24 genes.

178. MLCL (2-18:1, 3-16:1, 4-16:1):PC (1-18:1, 2-18:1) acyltransferase, mitochondrial membrane (r_2683), EC 2.3.1.23
   monolysocardiolipin (2-18:1, 3-16:1, 4-16:1) + phosphatidylcholine (1-18:1, 2-18:1) <=> 1-acylglycerophosphocholine (18:1) + cardiolipin (1-18:1, 2-18:1, 3-16:1, 4-16:1)  (mitochondrial membrane)
   Genes: TAZ1 [YPR140W]
   Evidence: PMID 22345606

179. MLCL (2-18:1, 3-18:0, 4-16:1):PC (1-18:1, 2-16:1) acyltransferase, mitochondrial membrane (r_2687), EC 2.3.1.23
   monolysocardiolipin (2-18:1, 3-18:0, 4-16:1) + phosphatidylcholine (1-18:1, 2-16:1) <=> cardiolipin (1-16:1, 2-18:1, 3-18:0, 4-16:1) + 1-acylglycerophosphocholine (18:1)  (mitochondrial membrane)
   Genes: TAZ1 [YPR140W]
   Evidence: PMID 22345606

180. MLCL (2-18:1, 3-18:0, 4-16:1):PC (1-16:0, 2-16:1) acyltransferase, mitochondrial membrane (r_2684), EC 2.3.1.23
   monolysocardiolipin (2-18:1, 3-18:0, 4-16:1) + phosphatidylcholine (1-16:0, 2-16:1) <=> cardiolipin (1-16:1, 2-18:1, 3-18:0, 4-16:1) + 1-acylglycerophosphocholine (16:0)  (mitochondrial membrane)
   Genes: TAZ1 [YPR140W]
   Evidence: PMID 22345606

181. MLCL (2-18:1, 3-18:0, 4-16:1):PC (1-16:1, 2-16:1) acyltransferase, mitochondrial membrane (r_2685), EC 2.3.1.23
   monolysocardiolipin (2-18:1, 3-18:0, 4-16:1) + phosphatidylcholine (1-16:1, 2-16:1) <=> cardiolipin (1-16:1, 2-18:1, 3-18:0, 4-16:1) + 1-acylglycerophosphocholine (16:1)  (mitochondrial membrane)
   Genes: TAZ1 [YPR140W]
   Evidence: PMID 22345606

182. MLCL (2-18:1, 3-18:0, 4-16:1):PC (1-18:0, 2-16:1) acyltransferase, mitochondrial membrane (r_2686), EC 2.3.1.23
   monolysocardiolipin (2-18:1, 3-18:0, 4-16:1) + phosphatidylcholine (1-18:0, 2-16:1) <=> cardiolipin (1-16:1, 2-18:1, 3-18:0, 4-16:1) + 1-acylglycerophosphocholine (18:0)  (mitochondrial membrane)
   Genes: TAZ1 [YPR140W]
   Evidence: PMID 22345606

183. MLCL (2-18:1, 3-16:1, 4-16:1):PC (1-18:0, 2-18:1) acyltransferase, mitochondrial membrane (r_2682), EC 2.3.1.23
   monolysocardiolipin (2-18:1, 3-16:1, 4-16:1) + phosphatidylcholine (1-18:0, 2-18:1) <=> 1-acylglycerophosphocholine (18:0) + cardiolipin (1-18:1, 2-18:1, 3-16:1, 4-16:1)  (mitochondrial membrane)
   Genes: TAZ1 [YPR140W]
   Evidence: PMID 22345606

184. MLCL (2-18:1, 3-18:0, 4-16:1):PC (1-18:0, 2-18:1) acyltransferase, mitochondrial membrane (r_2690), EC 2.3.1.23
   monolysocardiolipin (2-18:1, 3-18:0, 4-16:1) + phosphatidylcholine (1-18:0, 2-18:1) <=> 1-acylglycerophosphocholine (18:0) + cardiolipin (1-18:1, 2-18:1, 3-18:0, 4-16:1)  (mitochondrial membrane)
   Genes: TAZ1 [YPR140W]
   Evidence: PMID 22345606

185. MLCL (2-18:1, 3-18:1, 4-16:1):PC (1-18:0, 2-16:1) acyltransferase, mitochondrial membrane (r_2694), EC 2.3.1.23
   monolysocardiolipin (2-18:1, 3-18:1, 4-16:1) + phosphatidylcholine (1-18:0, 2-16:1) <=> cardiolipin (1-16:1, 2-18:1, 3-18:1, 4-16:1) + 1-acylglycerophosphocholine (18:0)  (mitochondrial membrane)
   Genes: TAZ1 [YPR140W]
   Evidence: PMID 22345606

186. MLCL (2-18:1, 3-18:1, 4-16:1):PC (1-16:0, 2-16:1) acyltransferase, mitochondrial membrane (r_2692), EC 2.3.1.23
   monolysocardiolipin (2-18:1, 3-18:1, 4-16:1) + phosphatidylcholine (1-16:0, 2-16:1) <=> cardiolipin (1-16:1, 2-18:1, 3-18:1, 4-16:1) + 1-acylglycerophosphocholine (16:0)  (mitochondrial membrane)
   Genes: TAZ1 [YPR140W]
   Evidence: PMID 22345606

187. MLCL (2-18:1, 3-18:1, 4-16:1):PC (1-16:1, 2-16:1) acyltransferase, mitochondrial membrane (r_2693), EC 2.3.1.23
   monolysocardiolipin (2-18:1, 3-18:1, 4-16:1) + phosphatidylcholine (1-16:1, 2-16:1) <=> cardiolipin (1-16:1, 2-18:1, 3-18:1, 4-16:1) + 1-acylglycerophosphocholine (16:1)  (mitochondrial membrane)
   Genes: TAZ1 [YPR140W]
   Evidence: PMID 22345606

188. MLCL (2-18:1, 3-18:1, 4-16:1):PC (1-18:1, 2-16:1) acyltransferase, mitochondrial membrane (r_2695), EC 2.3.1.23
   monolysocardiolipin (2-18:1, 3-18:1, 4-16:1) + phosphatidylcholine (1-18:1, 2-16:1) <=> cardiolipin (1-16:1, 2-18:1, 3-18:1, 4-16:1) + 1-acylglycerophosphocholine (18:1)  (mitochondrial membrane)
   Genes: TAZ1 [YPR140W]
   Evidence: PMID 22345606

189. MLCL (1-16:1, 2-18:1, 4-16:1):PC (1-16:0, 2-18:1) acyltransferase, mitochondrial membrane (r_2800), EC 2.3.1.23
   monolysocardiolipin (1-16:1, 2-18:1, 4-16:1) + phosphatidylcholine (1-16:0, 2-18:1) <=> cardiolipin (1-16:1, 2-18:1, 3-18:1, 4-16:1) + 1-acylglycerophosphocholine (16:0)  (mitochondrial membrane)
   Genes: TAZ1 [YPR140W]
   Evidence: PMID 22345606

190. MLCL (1-16:1, 2-18:1, 4-16:1):PC (1-16:1, 2-18:1) acyltransferase, mitochondrial membrane (r_2801), EC 2.3.1.23
   monolysocardiolipin (1-16:1, 2-18:1, 4-16:1) + phosphatidylcholine (1-16:1, 2-18:1) <=> cardiolipin (1-16:1, 2-18:1, 3-18:1, 4-16:1) + 1-acylglycerophosphocholine (16:1)  (mitochondrial membrane)
   Genes: TAZ1 [YPR140W]
   Evidence: PMID 22345606

191. MLCL (1-16:1, 2-18:1, 4-16:1):PC (1-18:0, 2-18:1) acyltransferase, mitochondrial membrane (r_2802), EC 2.3.1.23
   monolysocardiolipin (1-16:1, 2-18:1, 4-16:1) + phosphatidylcholine (1-18:0, 2-18:1) <=> cardiolipin (1-16:1, 2-18:1, 3-18:1, 4-16:1) + 1-acylglycerophosphocholine (18:0)  (mitochondrial membrane)
   Genes: TAZ1 [YPR140W]
   Evidence: PMID 22345606

192. MLCL (1-16:1, 2-18:1, 4-16:1):PC (1-18:1, 2-18:1) acyltransferase, mitochondrial membrane (r_2803), EC 2.3.1.23
   monolysocardiolipin (1-16:1, 2-18:1, 4-16:1) + phosphatidylcholine (1-18:1, 2-18:1) <=> cardiolipin (1-16:1, 2-18:1, 3-18:1, 4-16:1) + 1-acylglycerophosphocholine (18:1)  (mitochondrial membrane)
   Genes: TAZ1 [YPR140W]
   Evidence: PMID 22345606

193. MLCL (2-18:1, 3-18:0, 4-16:1):PC (1-18:1, 2-18:1) acyltransferase, mitochondrial membrane (r_2691), EC 2.3.1.23
   monolysocardiolipin (2-18:1, 3-18:0, 4-16:1) + phosphatidylcholine (1-18:1, 2-18:1) <=> 1-acylglycerophosphocholine (18:1) + cardiolipin (1-18:1, 2-18:1, 3-18:0, 4-16:1)  (mitochondrial membrane)
   Genes: TAZ1 [YPR140W]
   Evidence: PMID 22345606

194. MLCL (2-18:1, 3-18:1, 4-16:1):PC (1-18:1, 2-18:1) acyltransferase, mitochondrial membrane (r_2699), EC 2.3.1.23
   monolysocardiolipin (2-18:1, 3-18:1, 4-16:1) + phosphatidylcholine (1-18:1, 2-18:1) <=> 1-acylglycerophosphocholine (18:1) + cardiolipin (1-18:1, 2-18:1, 3-18:1, 4-16:1)  (mitochondrial membrane)
   Genes: TAZ1 [YPR140W]
   Evidence: PMID 22345606

195. MLCL (2-18:1, 3-16:0, 4-18:1):PC (1-18:1, 2-16:1) acyltransferase, mitochondrial membrane (r_2703), EC 2.3.1.23
   monolysocardiolipin (2-18:1, 3-16:0, 4-18:1) + phosphatidylcholine (1-18:1, 2-16:1) <=> cardiolipin (1-16:1, 2-18:1, 3-16:0, 4-18:1) + 1-acylglycerophosphocholine (18:1)  (mitochondrial membrane)
   Genes: TAZ1 [YPR140W]
   Evidence: PMID 22345606

196. MLCL (2-18:1, 3-16:0, 4-18:1):PC (1-16:0, 2-16:1) acyltransferase, mitochondrial membrane (r_2700), EC 2.3.1.23
   monolysocardiolipin (2-18:1, 3-16:0, 4-18:1) + phosphatidylcholine (1-16:0, 2-16:1) <=> cardiolipin (1-16:1, 2-18:1, 3-16:0, 4-18:1) + 1-acylglycerophosphocholine (16:0)  (mitochondrial membrane)
   Genes: TAZ1 [YPR140W]
   Evidence: PMID 22345606

197. MLCL (2-18:1, 3-16:0, 4-18:1):PC (1-16:1, 2-16:1) acyltransferase, mitochondrial membrane (r_2701), EC 2.3.1.23
   monolysocardiolipin (2-18:1, 3-16:0, 4-18:1) + phosphatidylcholine (1-16:1, 2-16:1) <=> cardiolipin (1-16:1, 2-18:1, 3-16:0, 4-18:1) + 1-acylglycerophosphocholine (16:1)  (mitochondrial membrane)
   Genes: TAZ1 [YPR140W]
   Evidence: PMID 22345606

198. MLCL (2-18:1, 3-16:0, 4-18:1):PC (1-18:0, 2-16:1) acyltransferase, mitochondrial membrane (r_2702), EC 2.3.1.23
   monolysocardiolipin (2-18:1, 3-16:0, 4-18:1) + phosphatidylcholine (1-18:0, 2-16:1) <=> cardiolipin (1-16:1, 2-18:1, 3-16:0, 4-18:1) + 1-acylglycerophosphocholine (18:0)  (mitochondrial membrane)
   Genes: TAZ1 [YPR140W]
   Evidence: PMID 22345606

199. MLCL (2-18:1, 3-18:1, 4-16:1):PC (1-18:0, 2-18:1) acyltransferase, mitochondrial membrane (r_2698), EC 2.3.1.23
   monolysocardiolipin (2-18:1, 3-18:1, 4-16:1) + phosphatidylcholine (1-18:0, 2-18:1) <=> 1-acylglycerophosphocholine (18:0) + cardiolipin (1-18:1, 2-18:1, 3-18:1, 4-16:1)  (mitochondrial membrane)
   Genes: TAZ1 [YPR140W]
   Evidence: PMID 22345606

200. MLCL (2-18:1, 3-16:0, 4-18:1):PC (1-18:0, 2-18:1) acyltransferase, mitochondrial membrane (r_2706), EC 2.3.1.23
   monolysocardiolipin (2-18:1, 3-16:0, 4-18:1) + phosphatidylcholine (1-18:0, 2-18:1) <=> 1-acylglycerophosphocholine (18:0) + cardiolipin (1-18:1, 2-18:1, 3-16:0, 4-18:1)  (mitochondrial membrane)
   Genes: TAZ1 [YPR140W]
   Evidence: PMID 22345606

201. MLCL (2-18:1, 3-16:1, 4-18:1):PC (1-18:0, 2-16:1) acyltransferase, mitochondrial membrane (r_2710), EC 2.3.1.23
   monolysocardiolipin (2-18:1, 3-16:1, 4-18:1) + phosphatidylcholine (1-18:0, 2-16:1) <=> cardiolipin (1-16:1, 2-18:1, 3-16:1, 4-18:1) + 1-acylglycerophosphocholine (18:0)  (mitochondrial membrane)
   Genes: TAZ1 [YPR140W]
   Evidence: PMID 22345606

202. MLCL (2-18:1, 3-16:1, 4-18:1):PC (1-16:0, 2-16:1) acyltransferase, mitochondrial membrane (r_2708), EC 2.3.1.23
   monolysocardiolipin (2-18:1, 3-16:1, 4-18:1) + phosphatidylcholine (1-16:0, 2-16:1) <=> cardiolipin (1-16:1, 2-18:1, 3-16:1, 4-18:1) + 1-acylglycerophosphocholine (16:0)  (mitochondrial membrane)
   Genes: TAZ1 [YPR140W]
   Evidence: PMID 22345606

203. MLCL (2-18:1, 3-16:1, 4-18:1):PC (1-16:1, 2-16:1) acyltransferase, mitochondrial membrane (r_2709), EC 2.3.1.23
   monolysocardiolipin (2-18:1, 3-16:1, 4-18:1) + phosphatidylcholine (1-16:1, 2-16:1) <=> cardiolipin (1-16:1, 2-18:1, 3-16:1, 4-18:1) + 1-acylglycerophosphocholine (16:1)  (mitochondrial membrane)
   Genes: TAZ1 [YPR140W]
   Evidence: PMID 22345606

204. MLCL (2-18:1, 3-16:1, 4-18:1):PC (1-18:1, 2-16:1) acyltransferase, mitochondrial membrane (r_2711), EC 2.3.1.23
   monolysocardiolipin (2-18:1, 3-16:1, 4-18:1) + phosphatidylcholine (1-18:1, 2-16:1) <=> cardiolipin (1-16:1, 2-18:1, 3-16:1, 4-18:1) + 1-acylglycerophosphocholine (18:1)  (mitochondrial membrane)
   Genes: TAZ1 [YPR140W]
   Evidence: PMID 22345606

205. MLCL (1-16:1, 2-18:1, 4-18:1):PC (1-16:0, 2-16:1) acyltransferase, mitochondrial membrane (r_2804), EC 2.3.1.23
   monolysocardiolipin (1-16:1, 2-18:1, 4-18:1) + phosphatidylcholine (1-16:0, 2-16:1) <=> cardiolipin (1-16:1, 2-18:1, 3-16:1, 4-18:1) + 1-acylglycerophosphocholine (16:0)  (mitochondrial membrane)
   Genes: TAZ1 [YPR140W]
   Evidence: PMID 22345606

206. MLCL (1-16:1, 2-18:1, 4-18:1):PC (1-16:1, 2-16:1) acyltransferase, mitochondrial membrane (r_2805), EC 2.3.1.23
   monolysocardiolipin (1-16:1, 2-18:1, 4-18:1) + phosphatidylcholine (1-16:1, 2-16:1) <=> cardiolipin (1-16:1, 2-18:1, 3-16:1, 4-18:1) + 1-acylglycerophosphocholine (16:1)  (mitochondrial membrane)
   Genes: TAZ1 [YPR140W]
   Evidence: PMID 22345606

207. MLCL (1-16:1, 2-18:1, 4-18:1):PC (1-18:0, 2-16:1) acyltransferase, mitochondrial membrane (r_2806), EC 2.3.1.23
   monolysocardiolipin (1-16:1, 2-18:1, 4-18:1) + phosphatidylcholine (1-18:0, 2-16:1) <=> cardiolipin (1-16:1, 2-18:1, 3-16:1, 4-18:1) + 1-acylglycerophosphocholine (18:0)  (mitochondrial membrane)
   Genes: TAZ1 [YPR140W]
   Evidence: PMID 22345606

208. MLCL (1-16:1, 2-18:1, 4-18:1):PC (1-18:1, 2-16:1) acyltransferase, mitochondrial membrane (r_2807), EC 2.3.1.23
   monolysocardiolipin (1-16:1, 2-18:1, 4-18:1) + phosphatidylcholine (1-18:1, 2-16:1) <=> cardiolipin (1-16:1, 2-18:1, 3-16:1, 4-18:1) + 1-acylglycerophosphocholine (18:1)  (mitochondrial membrane)
   Genes: TAZ1 [YPR140W]
   Evidence: PMID 22345606

209. MLCL (2-18:1, 3-16:0, 4-18:1):PC (1-18:1, 2-18:1) acyltransferase, mitochondrial membrane (r_2707), EC 2.3.1.23
   monolysocardiolipin (2-18:1, 3-16:0, 4-18:1) + phosphatidylcholine (1-18:1, 2-18:1) <=> 1-acylglycerophosphocholine (18:1) + cardiolipin (1-18:1, 2-18:1, 3-16:0, 4-18:1)  (mitochondrial membrane)
   Genes: TAZ1 [YPR140W]
   Evidence: PMID 22345606

210. MLCL (2-18:1, 3-16:1, 4-18:1):PC (1-18:1, 2-18:1) acyltransferase, mitochondrial membrane (r_2715), EC 2.3.1.23
   monolysocardiolipin (2-18:1, 3-16:1, 4-18:1) + phosphatidylcholine (1-18:1, 2-18:1) <=> 1-acylglycerophosphocholine (18:1) + cardiolipin (1-18:1, 2-18:1, 3-16:1, 4-18:1)  (mitochondrial membrane)
   Genes: TAZ1 [YPR140W]
   Evidence: PMID 22345606

211. MLCL (1-16:0, 2-16:1, 4-16:1):PC (1-18:1, 2-16:1) acyltransferase, mitochondrial membrane (r_2719), EC 2.3.1.23
   monolysocardiolipin (1-16:0, 2-16:1, 4-16:1) + phosphatidylcholine (1-18:1, 2-16:1) <=> cardiolipin (1-16:0, 2-16:1, 3-16:1, 4-16:1) + 1-acylglycerophosphocholine (18:1)  (mitochondrial membrane)
   Genes: TAZ1 [YPR140W]
   Evidence: PMID 22345606

212. MLCL (1-16:0, 2-16:1, 4-16:1):PC (1-16:0, 2-16:1) acyltransferase, mitochondrial membrane (r_2716), EC 2.3.1.23
   monolysocardiolipin (1-16:0, 2-16:1, 4-16:1) + phosphatidylcholine (1-16:0, 2-16:1) <=> cardiolipin (1-16:0, 2-16:1, 3-16:1, 4-16:1) + 1-acylglycerophosphocholine (16:0)  (mitochondrial membrane)
   Genes: TAZ1 [YPR140W]
   Evidence: PMID 22345606

213. MLCL (1-16:0, 2-16:1, 4-16:1):PC (1-16:1, 2-16:1) acyltransferase, mitochondrial membrane (r_2717), EC 2.3.1.23
   monolysocardiolipin (1-16:0, 2-16:1, 4-16:1) + phosphatidylcholine (1-16:1, 2-16:1) <=> cardiolipin (1-16:0, 2-16:1, 3-16:1, 4-16:1) + 1-acylglycerophosphocholine (16:1)  (mitochondrial membrane)
   Genes: TAZ1 [YPR140W]
   Evidence: PMID 22345606

214. MLCL (1-16:0, 2-16:1, 4-16:1):PC (1-18:0, 2-16:1) acyltransferase, mitochondrial membrane (r_2718), EC 2.3.1.23
   monolysocardiolipin (1-16:0, 2-16:1, 4-16:1) + phosphatidylcholine (1-18:0, 2-16:1) <=> cardiolipin (1-16:0, 2-16:1, 3-16:1, 4-16:1) + 1-acylglycerophosphocholine (18:0)  (mitochondrial membrane)
   Genes: TAZ1 [YPR140W]
   Evidence: PMID 22345606

215. MLCL (2-18:1, 3-16:1, 4-18:1):PC (1-18:0, 2-18:1) acyltransferase, mitochondrial membrane (r_2714), EC 2.3.1.23
   monolysocardiolipin (2-18:1, 3-16:1, 4-18:1) + phosphatidylcholine (1-18:0, 2-18:1) <=> 1-acylglycerophosphocholine (18:0) + cardiolipin (1-18:1, 2-18:1, 3-16:1, 4-18:1)  (mitochondrial membrane)
   Genes: TAZ1 [YPR140W]
   Evidence: PMID 22345606

216. MLCL (1-16:0, 2-16:1, 4-16:1):PC (1-18:0, 2-18:1) acyltransferase, mitochondrial membrane (r_2722), EC 2.3.1.23
   monolysocardiolipin (1-16:0, 2-16:1, 4-16:1) + phosphatidylcholine (1-18:0, 2-18:1) <=> cardiolipin (1-16:0, 2-16:1, 3-18:1, 4-16:1) + 1-acylglycerophosphocholine (18:0)  (mitochondrial membrane)
   Genes: TAZ1 [YPR140W]
   Evidence: PMID 22345606

217. MLCL (1-16:0, 2-16:1, 4-16:1):PC (1-16:0, 2-18:1) acyltransferase, mitochondrial membrane (r_2720), EC 2.3.1.23
   monolysocardiolipin (1-16:0, 2-16:1, 4-16:1) + phosphatidylcholine (1-16:0, 2-18:1) <=> cardiolipin (1-16:0, 2-16:1, 3-18:1, 4-16:1) + 1-acylglycerophosphocholine (16:0)  (mitochondrial membrane)
   Genes: TAZ1 [YPR140W]
   Evidence: PMID 22345606

218. MLCL (1-16:0, 2-16:1, 4-16:1):PC (1-16:1, 2-18:1) acyltransferase, mitochondrial membrane (r_2721), EC 2.3.1.23
   monolysocardiolipin (1-16:0, 2-16:1, 4-16:1) + phosphatidylcholine (1-16:1, 2-18:1) <=> cardiolipin (1-16:0, 2-16:1, 3-18:1, 4-16:1) + 1-acylglycerophosphocholine (16:1)  (mitochondrial membrane)
   Genes: TAZ1 [YPR140W]
   Evidence: PMID 22345606

219. MLCL (1-16:0, 2-16:1, 4-16:1):PC (1-18:1, 2-18:1) acyltransferase, mitochondrial membrane (r_2723), EC 2.3.1.23
   monolysocardiolipin (1-16:0, 2-16:1, 4-16:1) + phosphatidylcholine (1-18:1, 2-18:1) <=> cardiolipin (1-16:0, 2-16:1, 3-18:1, 4-16:1) + 1-acylglycerophosphocholine (18:1)  (mitochondrial membrane)
   Genes: TAZ1 [YPR140W]
   Evidence: PMID 22345606

220. MLCL (1-16:0, 2-16:1, 4-18:1):PC (1-18:1, 2-16:1) acyltransferase, mitochondrial membrane (r_2727), EC 2.3.1.23
   monolysocardiolipin (1-16:0, 2-16:1, 4-18:1) + phosphatidylcholine (1-18:1, 2-16:1) <=> cardiolipin (1-16:0, 2-16:1, 3-16:1, 4-18:1) + 1-acylglycerophosphocholine (18:1)  (mitochondrial membrane)
   Genes: TAZ1 [YPR140W]
   Evidence: PMID 22345606

221. MLCL (1-16:0, 2-16:1, 4-18:1):PC (1-16:0, 2-16:1) acyltransferase, mitochondrial membrane (r_2724), EC 2.3.1.23
   monolysocardiolipin (1-16:0, 2-16:1, 4-18:1) + phosphatidylcholine (1-16:0, 2-16:1) <=> cardiolipin (1-16:0, 2-16:1, 3-16:1, 4-18:1) + 1-acylglycerophosphocholine (16:0)  (mitochondrial membrane)
   Genes: TAZ1 [YPR140W]
   Evidence: PMID 22345606

222. MLCL (1-16:0, 2-16:1, 4-18:1):PC (1-16:1, 2-16:1) acyltransferase, mitochondrial membrane (r_2725), EC 2.3.1.23
   monolysocardiolipin (1-16:0, 2-16:1, 4-18:1) + phosphatidylcholine (1-16:1, 2-16:1) <=> cardiolipin (1-16:0, 2-16:1, 3-16:1, 4-18:1) + 1-acylglycerophosphocholine (16:1)  (mitochondrial membrane)
   Genes: TAZ1 [YPR140W]
   Evidence: PMID 22345606

223. MLCL (1-16:0, 2-16:1, 4-18:1):PC (1-18:0, 2-16:1) acyltransferase, mitochondrial membrane (r_2726), EC 2.3.1.23
   monolysocardiolipin (1-16:0, 2-16:1, 4-18:1) + phosphatidylcholine (1-18:0, 2-16:1) <=> cardiolipin (1-16:0, 2-16:1, 3-16:1, 4-18:1) + 1-acylglycerophosphocholine (18:0)  (mitochondrial membrane)
   Genes: TAZ1 [YPR140W]
   Evidence: PMID 22345606

224. MLCL (1-16:0, 2-16:1, 4-18:1):PC (1-18:0, 2-18:1) acyltransferase, mitochondrial membrane (r_2730), EC 2.3.1.23
   monolysocardiolipin (1-16:0, 2-16:1, 4-18:1) + phosphatidylcholine (1-18:0, 2-18:1) <=> 1-acylglycerophosphocholine (18:0) + cardiolipin (1-16:0, 2-16:1, 3-18:1, 4-18:1)  (mitochondrial membrane)
   Genes: TAZ1 [YPR140W]
   Evidence: PMID 22345606

225. MLCL (1-16:1, 2-16:1, 4-18:1):PC (1-18:0, 2-18:1) acyltransferase, mitochondrial membrane (r_2746), EC 2.3.1.23
   monolysocardiolipin (1-16:1, 2-16:1, 4-18:1) + phosphatidylcholine (1-18:0, 2-18:1) <=> 1-acylglycerophosphocholine (18:0) + cardiolipin (1-16:1, 2-16:1, 3-18:1, 4-18:1)  (mitochondrial membrane)
   Genes: TAZ1 [YPR140W]
   Evidence: PMID 22345606

226. MLCL (1-18:0, 2-16:1, 4-16:1):PC (1-18:0, 2-16:1) acyltransferase, mitochondrial membrane (r_2750), EC 2.3.1.23
   monolysocardiolipin (1-18:0, 2-16:1, 4-16:1) + phosphatidylcholine (1-18:0, 2-16:1) <=> cardiolipin (1-18:0, 2-16:1, 3-16:1, 4-16:1) + 1-acylglycerophosphocholine (18:0)  (mitochondrial membrane)
   Genes: TAZ1 [YPR140W]
   Evidence: PMID 22345606

227. MLCL (1-18:0, 2-16:1, 4-16:1):PC (1-16:0, 2-16:1) acyltransferase, mitochondrial membrane (r_2748), EC 2.3.1.23
   monolysocardiolipin (1-18:0, 2-16:1, 4-16:1) + phosphatidylcholine (1-16:0, 2-16:1) <=> cardiolipin (1-18:0, 2-16:1, 3-16:1, 4-16:1) + 1-acylglycerophosphocholine (16:0)  (mitochondrial membrane)
   Genes: TAZ1 [YPR140W]
   Evidence: PMID 22345606

228. MLCL (1-18:0, 2-16:1, 4-16:1):PC (1-16:1, 2-16:1) acyltransferase, mitochondrial membrane (r_2749), EC 2.3.1.23
   monolysocardiolipin (1-18:0, 2-16:1, 4-16:1) + phosphatidylcholine (1-16:1, 2-16:1) <=> cardiolipin (1-18:0, 2-16:1, 3-16:1, 4-16:1) + 1-acylglycerophosphocholine (16:1)  (mitochondrial membrane)
   Genes: TAZ1 [YPR140W]
   Evidence: PMID 22345606

229. MLCL (1-18:0, 2-16:1, 4-16:1):PC (1-18:1, 2-16:1) acyltransferase, mitochondrial membrane (r_2751), EC 2.3.1.23
   monolysocardiolipin (1-18:0, 2-16:1, 4-16:1) + phosphatidylcholine (1-18:1, 2-16:1) <=> cardiolipin (1-18:0, 2-16:1, 3-16:1, 4-16:1) + 1-acylglycerophosphocholine (18:1)  (mitochondrial membrane)
   Genes: TAZ1 [YPR140W]
   Evidence: PMID 22345606

230. MLCL (1-16:0, 2-16:1, 4-18:1):PC (1-18:1, 2-18:1) acyltransferase, mitochondrial membrane (r_2731), EC 2.3.1.23
   monolysocardiolipin (1-16:0, 2-16:1, 4-18:1) + phosphatidylcholine (1-18:1, 2-18:1) <=> 1-acylglycerophosphocholine (18:1) + cardiolipin (1-16:0, 2-16:1, 3-18:1, 4-18:1)  (mitochondrial membrane)
   Genes: TAZ1 [YPR140W]
   Evidence: PMID 22345606

231. MLCL (1-16:1, 2-16:1, 4-18:1):PC (1-18:1, 2-18:1) acyltransferase, mitochondrial membrane (r_2747), EC 2.3.1.23
   monolysocardiolipin (1-16:1, 2-16:1, 4-18:1) + phosphatidylcholine (1-18:1, 2-18:1) <=> 1-acylglycerophosphocholine (18:1) + cardiolipin (1-16:1, 2-16:1, 3-18:1, 4-18:1)  (mitochondrial membrane)
   Genes: TAZ1 [YPR140W]
   Evidence: PMID 22345606

232. MLCL (1-18:0, 2-16:1, 4-16:1):PC (1-18:1, 2-18:1) acyltransferase, mitochondrial membrane (r_2755), EC 2.3.1.23
   monolysocardiolipin (1-18:0, 2-16:1, 4-16:1) + phosphatidylcholine (1-18:1, 2-18:1) <=> cardiolipin (1-18:0, 2-16:1, 3-18:1, 4-16:1) + 1-acylglycerophosphocholine (18:1)  (mitochondrial membrane)
   Genes: TAZ1 [YPR140W]
   Evidence: PMID 22345606

233. MLCL (1-18:0, 2-16:1, 4-16:1):PC (1-16:0, 2-18:1) acyltransferase, mitochondrial membrane (r_2752), EC 2.3.1.23
   monolysocardiolipin (1-18:0, 2-16:1, 4-16:1) + phosphatidylcholine (1-16:0, 2-18:1) <=> cardiolipin (1-18:0, 2-16:1, 3-18:1, 4-16:1) + 1-acylglycerophosphocholine (16:0)  (mitochondrial membrane)
   Genes: TAZ1 [YPR140W]
   Evidence: PMID 22345606

234. MLCL (1-18:0, 2-16:1, 4-16:1):PC (1-16:1, 2-18:1) acyltransferase, mitochondrial membrane (r_2753), EC 2.3.1.23
   monolysocardiolipin (1-18:0, 2-16:1, 4-16:1) + phosphatidylcholine (1-16:1, 2-18:1) <=> cardiolipin (1-18:0, 2-16:1, 3-18:1, 4-16:1) + 1-acylglycerophosphocholine (16:1)  (mitochondrial membrane)
   Genes: TAZ1 [YPR140W]
   Evidence: PMID 22345606

235. MLCL (1-18:0, 2-16:1, 4-16:1):PC (1-18:0, 2-18:1) acyltransferase, mitochondrial membrane (r_2754), EC 2.3.1.23
   monolysocardiolipin (1-18:0, 2-16:1, 4-16:1) + phosphatidylcholine (1-18:0, 2-18:1) <=> cardiolipin (1-18:0, 2-16:1, 3-18:1, 4-16:1) + 1-acylglycerophosphocholine (18:0)  (mitochondrial membrane)
   Genes: TAZ1 [YPR140W]
   Evidence: PMID 22345606

236. MLCL (1-18:0, 2-16:1, 4-18:1):PC (1-18:0, 2-16:1) acyltransferase, mitochondrial membrane (r_2758), EC 2.3.1.23
   monolysocardiolipin (1-18:0, 2-16:1, 4-18:1) + phosphatidylcholine (1-18:0, 2-16:1) <=> cardiolipin (1-18:0, 2-16:1, 3-16:1, 4-18:1) + 1-acylglycerophosphocholine (18:0)  (mitochondrial membrane)
   Genes: TAZ1 [YPR140W]
   Evidence: PMID 22345606

237. MLCL (1-18:0, 2-16:1, 4-18:1):PC (1-16:0, 2-16:1) acyltransferase, mitochondrial membrane (r_2756), EC 2.3.1.23
   monolysocardiolipin (1-18:0, 2-16:1, 4-18:1) + phosphatidylcholine (1-16:0, 2-16:1) <=> cardiolipin (1-18:0, 2-16:1, 3-16:1, 4-18:1) + 1-acylglycerophosphocholine (16:0)  (mitochondrial membrane)
   Genes: TAZ1 [YPR140W]
   Evidence: PMID 22345606

238. MLCL (1-18:0, 2-16:1, 4-18:1):PC (1-16:1, 2-16:1) acyltransferase, mitochondrial membrane (r_2757), EC 2.3.1.23
   monolysocardiolipin (1-18:0, 2-16:1, 4-18:1) + phosphatidylcholine (1-16:1, 2-16:1) <=> cardiolipin (1-18:0, 2-16:1, 3-16:1, 4-18:1) + 1-acylglycerophosphocholine (16:1)  (mitochondrial membrane)
   Genes: TAZ1 [YPR140W]
   Evidence: PMID 22345606

239. MLCL (1-18:0, 2-16:1, 4-18:1):PC (1-18:1, 2-16:1) acyltransferase, mitochondrial membrane (r_2759), EC 2.3.1.23
   monolysocardiolipin (1-18:0, 2-16:1, 4-18:1) + phosphatidylcholine (1-18:1, 2-16:1) <=> cardiolipin (1-18:0, 2-16:1, 3-16:1, 4-18:1) + 1-acylglycerophosphocholine (18:1)  (mitochondrial membrane)
   Genes: TAZ1 [YPR140W]
   Evidence: PMID 22345606

240. MLCL (1-18:0, 2-16:1, 4-18:1):PC (1-18:1, 2-18:1) acyltransferase, mitochondrial membrane (r_2763), EC 2.3.1.23
   monolysocardiolipin (1-18:0, 2-16:1, 4-18:1) + phosphatidylcholine (1-18:1, 2-18:1) <=> 1-acylglycerophosphocholine (18:1) + cardiolipin (1-18:0, 2-16:1, 3-18:1, 4-18:1)  (mitochondrial membrane)
   Genes: TAZ1 [YPR140W]
   Evidence: PMID 22345606

241. MLCL (1-18:1, 2-16:1, 4-18:1):PC (1-18:1, 2-18:1) acyltransferase, mitochondrial membrane (r_2779), EC 2.3.1.23
   monolysocardiolipin (1-18:1, 2-16:1, 4-18:1) + phosphatidylcholine (1-18:1, 2-18:1) <=> 1-acylglycerophosphocholine (18:1) + cardiolipin (1-18:1, 2-16:1, 3-18:1, 4-18:1)  (mitochondrial membrane)
   Genes: TAZ1 [YPR140W]
   Evidence: PMID 22345606

242. MLCL (1-16:0, 2-18:1, 4-16:1):PC (1-18:1, 2-16:1) acyltransferase, mitochondrial membrane (r_2783), EC 2.3.1.23
   monolysocardiolipin (1-16:0, 2-18:1, 4-16:1) + phosphatidylcholine (1-18:1, 2-16:1) <=> cardiolipin (1-16:0, 2-18:1, 3-16:1, 4-16:1) + 1-acylglycerophosphocholine (18:1)  (mitochondrial membrane)
   Genes: TAZ1 [YPR140W]
   Evidence: PMID 22345606

243. CL (1-16:0, 2-18:1, 3-16:1, 4-16:1) phospholipase (1-position), mitochondrial membrane (r_2597), EC 3.5.1.-
   H2O + cardiolipin (1-16:0, 2-18:1, 3-16:1, 4-16:1) => H+ + palmitate + monolysocardiolipin (2-18:1, 3-16:1, 4-16:1)  (mitochondrial membrane)
   Genes: CLD1 [YGR110W]
   Evidence: PMID 22345606

244. MLCL (2-18:1, 3-16:1, 4-16:1):PC (1-16:0, 2-18:1) acyltransferase, mitochondrial membrane (r_2680), EC 2.3.1.23
   monolysocardiolipin (2-18:1, 3-16:1, 4-16:1) + phosphatidylcholine (1-16:0, 2-18:1) <=> 1-acylglycerophosphocholine (16:0) + cardiolipin (1-18:1, 2-18:1, 3-16:1, 4-16:1)  (mitochondrial membrane)
   Genes: TAZ1 [YPR140W]
   Evidence: PMID 22345606

245. MLCL (2-18:1, 3-16:0, 4-16:1):PC (1-16:0, 2-18:1) acyltransferase, mitochondrial membrane (r_2672), EC 2.3.1.23
   monolysocardiolipin (2-18:1, 3-16:0, 4-16:1) + phosphatidylcholine (1-16:0, 2-18:1) <=> 1-acylglycerophosphocholine (16:0) + cardiolipin (1-18:1, 2-18:1, 3-16:0, 4-16:1)  (mitochondrial membrane)
   Genes: TAZ1 [YPR140W]
   Evidence: PMID 22345606

246. MLCL (2-18:1, 3-18:0, 4-16:1):PC (1-16:0, 2-18:1) acyltransferase, mitochondrial membrane (r_2688), EC 2.3.1.23
   monolysocardiolipin (2-18:1, 3-18:0, 4-16:1) + phosphatidylcholine (1-16:0, 2-18:1) <=> 1-acylglycerophosphocholine (16:0) + cardiolipin (1-18:1, 2-18:1, 3-18:0, 4-16:1)  (mitochondrial membrane)
   Genes: TAZ1 [YPR140W]
   Evidence: PMID 22345606

247. MLCL (2-18:1, 3-18:1, 4-16:1):PC (1-16:0, 2-18:1) acyltransferase, mitochondrial membrane (r_2696), EC 2.3.1.23
   monolysocardiolipin (2-18:1, 3-18:1, 4-16:1) + phosphatidylcholine (1-16:0, 2-18:1) <=> 1-acylglycerophosphocholine (16:0) + cardiolipin (1-18:1, 2-18:1, 3-18:1, 4-16:1)  (mitochondrial membrane)
   Genes: TAZ1 [YPR140W]
   Evidence: PMID 22345606

248. MLCL (2-18:1, 3-16:0, 4-18:1):PC (1-16:0, 2-18:1) acyltransferase, mitochondrial membrane (r_2704), EC 2.3.1.23
   monolysocardiolipin (2-18:1, 3-16:0, 4-18:1) + phosphatidylcholine (1-16:0, 2-18:1) <=> 1-acylglycerophosphocholine (16:0) + cardiolipin (1-18:1, 2-18:1, 3-16:0, 4-18:1)  (mitochondrial membrane)
   Genes: TAZ1 [YPR140W]
   Evidence: PMID 22345606

249. MLCL (2-18:1, 3-16:1, 4-18:1):PC (1-16:0, 2-18:1) acyltransferase, mitochondrial membrane (r_2712), EC 2.3.1.23
   monolysocardiolipin (2-18:1, 3-16:1, 4-18:1) + phosphatidylcholine (1-16:0, 2-18:1) <=> 1-acylglycerophosphocholine (16:0) + cardiolipin (1-18:1, 2-18:1, 3-16:1, 4-18:1)  (mitochondrial membrane)
   Genes: TAZ1 [YPR140W]
   Evidence: PMID 22345606

250. MLCL (1-16:0, 2-16:1, 4-18:1):PC (1-16:0, 2-18:1) acyltransferase, mitochondrial membrane (r_2728), EC 2.3.1.23
   monolysocardiolipin (1-16:0, 2-16:1, 4-18:1) + phosphatidylcholine (1-16:0, 2-18:1) <=> 1-acylglycerophosphocholine (16:0) + cardiolipin (1-16:0, 2-16:1, 3-18:1, 4-18:1)  (mitochondrial membrane)
   Genes: TAZ1 [YPR140W]
   Evidence: PMID 22345606

251. MLCL (1-16:1, 2-16:1, 4-18:1):PC (1-16:0, 2-18:1) acyltransferase, mitochondrial membrane (r_2744), EC 2.3.1.23
   monolysocardiolipin (1-16:1, 2-16:1, 4-18:1) + phosphatidylcholine (1-16:0, 2-18:1) <=> 1-acylglycerophosphocholine (16:0) + cardiolipin (1-16:1, 2-16:1, 3-18:1, 4-18:1)  (mitochondrial membrane)
   Genes: TAZ1 [YPR140W]
   Evidence: PMID 22345606

252. MLCL (1-18:0, 2-16:1, 4-18:1):PC (1-16:0, 2-18:1) acyltransferase, mitochondrial membrane (r_2760), EC 2.3.1.23
   monolysocardiolipin (1-18:0, 2-16:1, 4-18:1) + phosphatidylcholine (1-16:0, 2-18:1) <=> 1-acylglycerophosphocholine (16:0) + cardiolipin (1-18:0, 2-16:1, 3-18:1, 4-18:1)  (mitochondrial membrane)
   Genes: TAZ1 [YPR140W]
   Evidence: PMID 22345606

253. MLCL (1-18:1, 2-16:1, 4-18:1):PC (1-16:0, 2-18:1) acyltransferase, mitochondrial membrane (r_2776), EC 2.3.1.23
   monolysocardiolipin (1-18:1, 2-16:1, 4-18:1) + phosphatidylcholine (1-16:0, 2-18:1) <=> 1-acylglycerophosphocholine (16:0) + cardiolipin (1-18:1, 2-16:1, 3-18:1, 4-18:1)  (mitochondrial membrane)
   Genes: TAZ1 [YPR140W]
   Evidence: PMID 22345606

254. MLCL (1-16:0, 2-18:1, 4-16:1):PC (1-16:0, 2-16:1) acyltransferase, mitochondrial membrane (r_2780), EC 2.3.1.23
   monolysocardiolipin (1-16:0, 2-18:1, 4-16:1) + phosphatidylcholine (1-16:0, 2-16:1) <=> cardiolipin (1-16:0, 2-18:1, 3-16:1, 4-16:1) + 1-acylglycerophosphocholine (16:0)  (mitochondrial membrane)
   Genes: TAZ1 [YPR140W]
   Evidence: PMID 22345606

255. MLCL (1-16:0, 2-18:1, 4-16:1):PC (1-16:1, 2-16:1) acyltransferase, mitochondrial membrane (r_2781), EC 2.3.1.23
   monolysocardiolipin (1-16:0, 2-18:1, 4-16:1) + phosphatidylcholine (1-16:1, 2-16:1) <=> cardiolipin (1-16:0, 2-18:1, 3-16:1, 4-16:1) + 1-acylglycerophosphocholine (16:1)  (mitochondrial membrane)
   Genes: TAZ1 [YPR140W]
   Evidence: PMID 22345606

256. MLCL (1-16:0, 2-18:1, 4-16:1):PC (1-18:0, 2-16:1) acyltransferase, mitochondrial membrane (r_2782), EC 2.3.1.23
   monolysocardiolipin (1-16:0, 2-18:1, 4-16:1) + phosphatidylcholine (1-18:0, 2-16:1) <=> cardiolipin (1-16:0, 2-18:1, 3-16:1, 4-16:1) + 1-acylglycerophosphocholine (18:0)  (mitochondrial membrane)
   Genes: TAZ1 [YPR140W]
   Evidence: PMID 22345606

257. MLCL (1-18:0, 2-16:1, 4-18:1):PC (1-18:0, 2-18:1) acyltransferase, mitochondrial membrane (r_2762), EC 2.3.1.23
   monolysocardiolipin (1-18:0, 2-16:1, 4-18:1) + phosphatidylcholine (1-18:0, 2-18:1) <=> 1-acylglycerophosphocholine (18:0) + cardiolipin (1-18:0, 2-16:1, 3-18:1, 4-18:1)  (mitochondrial membrane)
   Genes: TAZ1 [YPR140W]
   Evidence: PMID 22345606